Metabolic pathways - Marinomonas sp. THO17 (part 4 of 6)
KEGG pathway math01100
Organism: Marinomonas sp. THO17 (Prokaryotes > Bacteria > other Gammaproteobacteria > Marinomonas)
Derived from the reference map by orthology, which does not show that the pathway is active here.
Only part of this genome's gene assignments is listed here.

## Methionine biosynthesis, aspartate => homoserine => methionine (module M00017, partly present)
(9) L-Homocysteine <=> L-Methionine. 5-Methyltetrahydrofolate + L-Homocysteine <=> Tetrahydrofolate + L-Methionine (R00946, EC 2.1.1.13). Catalysed by 5-methyltetrahydrofolate--homocysteine methyltransferase: metH (THO17_03930). Alternatively: 5-Methyltetrahydropteroyltri-L-glutamate + L-Homocysteine <=> Tetrahydropteroyltri-L-glutamate + L-Methionine (R04405, EC 2.1.1.14). Catalysed by 5-methyltetrahydropteroyltriglutamate--homocysteine methyltransferase: THO17_13670.

## Purine degradation, xanthine => urea (module M00546, partly present)
(1) Xanthine <=> Urate. Reaction R02103 (xdhB), as in step 7 of module M00958.
(2) Urate <=> 5-Hydroxyisourate. Urate + NADH + H+ + Oxygen <=> 5-Hydroxyisourate + NAD+ + H2O (R09514, EC 1.14.13.113). Catalysed by FAD-dependent urate hydroxylase: hpxO (THO17_08810).
(3) 5-Hydroxyisourate <=> 5-Hydroxy-2-oxo-4-ureido-2,5-dihydro-1H-imidazole-5-carboxylate. 5-Hydroxyisourate + H2O <=> 5-Hydroxy-2-oxo-4-ureido-2,5-dihydro-1H-imidazole-5-carboxylate (R06601, EC 3.5.2.17). Catalysed by 5-hydroxyisourate hydrolase: uraH (THO17_08800).
(4) 5-Hydroxy-2-oxo-4-ureido-2,5-dihydro-1H-imidazole-5-carboxylate <=> (S)-Allantoin. 5-Hydroxy-2-oxo-4-ureido-2,5-dihydro-1H-imidazole-5-carboxylate <=> (S)-Allantoin + CO2 (R06604, EC 4.1.1.97). Catalysed by 2-oxo-4-hydroxy-4-carboxy-5-ureidoimidazoline decarboxylase: uraD (THO17_08790).
(5) (S)-Allantoin <=> Allantoate. (S)-Allantoin + H2O <=> Allantoate (R02425, EC 3.5.2.5). Catalysed by allantoinase: puuE (THO17_26770).
(6) Allantoate <=> Urea. Reaction R02422.

## Pyrimidine degradation, uracil => 3-hydroxypropanoate (module M00939, partly present)
(1) Uracil <=> (Z)-3-Ureidoacrylate peracid. Uracil + Reduced FMN + Oxygen <=> (Z)-3-Ureidoacrylate peracid + FMN (R09936, EC 1.14.99.46). Catalysed by pyrimidine oxygenase: rutA (THO17_13680).
(2) (Z)-3-Ureidoacrylate peracid <=> (Z)-3-Peroxyaminoacrylate. (Z)-3-Ureidoacrylate peracid + H2O <=> (Z)-3-Peroxyaminoacrylate + Carbamate (R09947, EC 3.5.1.110). Catalysed by ureidoacrylate peracid hydrolase: rutB (THO17_13690).
(3) (Z)-3-Peroxyaminoacrylate <=> Aminoacrylate (R09982). Catalysed by aminoacrylate peracid reductase: rutC (THO17_13700).
(4) Aminoacrylate <=> 3-Oxopropanoate. Aminoacrylate + H2O <=> 3-Oxopropanoate + Ammonia (R09983, EC 3.5.1.-). Catalysed by aminoacrylate hydrolase: rutD (THO17_13710).
(5) 3-Oxopropanoate <=> 3-Hydroxypropanoate. 3-Hydroxypropanoate + NADP+ <=> 3-Oxopropanoate + NADPH + H+ (R09289, EC 1.1.1.-). Catalysed by 3-hydroxypropanoate dehydrogenase: THO17_13720.

## NAD biosynthesis, aspartate => quinolinate => NAD (module M00115, partly present)
(1) L-Aspartate <=> Iminoaspartate. L-Aspartate + Oxygen <=> Iminoaspartate + Hydrogen peroxide (R00481, EC 1.4.3.16). Catalysed by L-aspartate oxidase: nadB (THO17_30800).
(2) Iminoaspartate <=> Quinolinate. Quinolinate + 2 H2O + Orthophosphate <=> Iminoaspartate + Glycerone phosphate (R04292, EC 2.5.1.72). Catalysed by quinolinate synthase: nadA (THO17_04210).
(3) Quinolinate <=> Nicotinate D-ribonucleotide. Nicotinate D-ribonucleotide + Diphosphate + CO2 <=> Quinolinate + 5-Phospho-alpha-D-ribose 1-diphosphate (R03348, EC 2.4.2.19). Catalysed by nicotinate-nucleotide pyrophosphorylase (carboxylating): nadC (THO17_02610).
(4) Nicotinate D-ribonucleotide <=> Deamino-NAD+. ATP + Nicotinate D-ribonucleotide <=> Diphosphate + Deamino-NAD+ (R03005, EC 2.7.7.18). Catalysed by nicotinate-nucleotide adenylyltransferase: nadD (THO17_10160).
(5) Deamino-NAD+ <=> NAD+. Reaction R00189 or R00257.

## Arginine succinyltransferase pathway, arginine => glutamate (module M00879, partly present)
(1) L-Arginine <=> N2-Succinyl-L-arginine. Succinyl-CoA + L-Arginine <=> CoA + N2-Succinyl-L-arginine (R00832, EC 2.3.1.109). Catalysed by arginine N-succinyltransferase: aruF (THO17_17630), astA (THO17_17640).
(2) N2-Succinyl-L-arginine <=> N2-Succinyl-L-ornithine. N2-Succinyl-L-arginine + 2 H2O <=> N2-Succinyl-L-ornithine + CO2 + 2 Ammonia (R04189, EC 3.5.3.23). Catalysed by succinylarginine dihydrolase: astB (THO17_17660).
(3) N2-Succinyl-L-ornithine <=> N-Succinyl-L-glutamate 5-semialdehyde. Reaction R04217.
(4) N-Succinyl-L-glutamate 5-semialdehyde <=> N-Succinyl-L-glutamate. N-Succinyl-L-glutamate 5-semialdehyde + NAD+ + H2O <=> N-Succinyl-L-glutamate + NADH + H+ (R05049, EC 1.2.1.71). Catalysed by succinylglutamic semialdehyde dehydrogenase: astD (THO17_17650).
(5) N-Succinyl-L-glutamate <=> L-Glutamate. N-Succinyl-L-glutamate + H2O <=> L-Glutamate + Succinate (R00411, EC 3.5.1.96). Catalysed by succinylglutamate desuccinylase: astE (THO17_30990).

## Molybdenum cofactor biosynthesis, GTP => molybdenum cofactor (module M00880, partly present)
(1) GTP <=> (8S)-3',8-Cyclo-7,8-dihydroguanosine 5'-triphosphate. GTP + S-Adenosyl-L-methionine + Reduced acceptor <=> (8S)-3',8-Cyclo-7,8-dihydroguanosine 5'-triphosphate + 5'-Deoxyadenosine + L-Methionine + Acceptor (R09394, EC 4.1.99.22). Catalysed by GTP 3',8-cyclase: moaA (THO17_32340).
(2) (8S)-3',8-Cyclo-7,8-dihydroguanosine 5'-triphosphate <=> Precursor Z. (8S)-3',8-Cyclo-7,8-dihydroguanosine 5'-triphosphate + H2O <=> Precursor Z + Diphosphate (R11372, EC 4.6.1.17). Catalysed by cyclic pyranopterin monophosphate synthase: moaC (THO17_02690).
(3) Precursor Z <=> Molybdopterin. Precursor Z + 2 Thiocarboxy-[sulfur-carrier protein] <=> Molybdopterin + 2 Sulfur-carrier protein (R09395, EC 2.8.1.12). Catalysed by molybdopterin synthase catalytic subunit: moaE (THO17_02710).
(4) Molybdopterin <=> Adenylated molybdopterin. ATP + Molybdopterin <=> Diphosphate + Adenylated molybdopterin (R09726, EC 2.7.7.75). Catalysed by molybdopterin adenylyltransferase: moaB (THO17_32330).
(5) Adenylated molybdopterin <=> Molybdoenzyme molybdenum cofactor. Reaction R09735.

## Guanine ribonucleotide degradation, GMP => Urate (module M00959, partly present)
(1) GMP <=> Guanosine. GMP + H2O <=> Guanosine + Orthophosphate (R01227, EC 3.1.3.5). Catalysed by 5'/3'-nucleotidase: surE; 5'-nucleotidase / UDP-sugar diphosphatase: ushA, nadN.
(2) Guanosine <=> Guanine. Guanosine + Orthophosphate <=> Guanine + alpha-D-Ribose 1-phosphate (R02147, EC 2.4.2.1). Catalysed by purine-nucleoside/S-methyl-5'-thioadenosine phosphorylase / adenosine deaminase: pgeF.
(3) Guanine <=> Xanthine. Guanine + H2O <=> Xanthine + Ammonia (R01676, EC 3.5.4.3). Catalysed by guanine deaminase: guaD (THO17_00060).
(4) Xanthine <=> Urate. Reaction R02103 (xdhB), as in step 7 of module M00958.

## Ornithine-ammonia cycle (module M00978, partly present)
(1) Ammonia <=> L-Glutamine. ATP + L-Glutamate + Ammonia <=> ADP + Orthophosphate + L-Glutamine (R00253, EC 6.3.1.2). Catalysed by glutamine synthetase: glnA (THO17_28270).
(2) L-Glutamine <=> Carbamoyl phosphate. 2 ATP + L-Glutamine + HCO3- + H2O <=> 2 ADP + Orthophosphate + L-Glutamate + Carbamoyl phosphate (R00575, EC 6.3.5.5). Catalysed by carbamoyl-phosphate synthase large subunit: carB (THO17_20290); carbamoyl-phosphate synthase small subunit: carA (THO17_20300).
(3) Carbamoyl phosphate <=> L-Citrulline. Carbamoyl phosphate + L-Ornithine <=> Orthophosphate + L-Citrulline (R01398, EC 2.1.3.3). Catalysed by ornithine carbamoyltransferase: argF (THO17_14250).
(4) L-Citrulline <=> N-(L-Arginino)succinate. Reaction R01954.
(5) N-(L-Arginino)succinate <=> L-Arginine. N-(L-Arginino)succinate <=> Fumarate + L-Arginine (R01086, EC 4.3.2.1). Catalysed by argininosuccinate lyase: argH (THO17_15670).
(6) L-Arginine <=> CO2 + Ammonia. Reaction R13308.

## Pyrimidine ribonucleotide biosynthesis, UMP => UDP/UTP,CDP/CTP (module M00052, partly present)
(1) UMP <=> UDP. ATP + UMP <=> ADP + UDP (R00158, EC 2.7.4.22). Catalysed by uridylate kinase: pyrH (THO17_31960).
(2) UDP <=> UTP. ATP + UDP <=> ADP + UTP (R00156, EC 2.7.4.6). Catalysed by nucleoside-diphosphate kinase: ndk.
(3) UTP <=> CTP. Reaction R00571 or R00573.
(4) CTP <=> CDP. ATP + CDP <=> ADP + CTP (R00570, EC 2.7.4.6). Catalysed by nucleoside-diphosphate kinase: ndk.

## Isoleucine biosynthesis, pyruvate => 2-oxobutanoate (module M00535, partly present)
(1) Pyruvate <=> (R)-2-Methylmalate. Reaction R07399.
(2) (R)-2-Methylmalate <=> 2-Methylmaleate. (R)-2-Methylmalate <=> 2-Methylmaleate + H2O (R03896, EC 4.2.1.35). Catalysed by 3-isopropylmalate/(R)-2-methylmalate dehydratase large subunit: leuC; 3-isopropylmalate/(R)-2-methylmalate dehydratase small subunit: leuD.
(3) 2-Methylmaleate <=> D-erythro-3-Methylmalate. 2-Methylmaleate + H2O <=> D-erythro-3-Methylmalate (R03898, EC 4.2.1.35). Catalysed by 3-isopropylmalate/(R)-2-methylmalate dehydratase large subunit: leuC; 3-isopropylmalate/(R)-2-methylmalate dehydratase small subunit: leuD.
(4) D-erythro-3-Methylmalate <=> 2-Oxobutanoate. 2-Oxobutanoate + CO2 + NADH + H+ <=> D-erythro-3-Methylmalate + NAD+ (R00994, EC 1.1.1.85). Catalysed by 3-isopropylmalate dehydrogenase: leuB.

## Thiamine salvage pathway, HMP/HET => TMP (module M00899, partly present)
(1) 5-(2-Hydroxyethyl)-4-methylthiazole <=> 4-Methyl-5-(2-phosphooxyethyl)thiazole. Reaction R04448.
(2) New starting compound: 4-Amino-5-hydroxymethyl-2-methylpyrimidine <=> 4-Amino-2-methyl-5-(phosphooxymethyl)pyrimidine. ATP + 4-Amino-5-hydroxymethyl-2-methylpyrimidine <=> ADP + 4-Amino-2-methyl-5-(phosphooxymethyl)pyrimidine (R03471, EC 2.7.1.49). Catalysed by hydroxymethylpyrimidine kinase / phosphomethylpyrimidine kinase / thiamine-phosphate diphosphorylase: thiE.
(3) 4-Amino-2-methyl-5-(phosphooxymethyl)pyrimidine <=> 4-Amino-5-hydroxymethyl-2-methylpyrimidine diphosphate. Reaction R04509 (thiE), as in step 7 of module M00127.
(4) 4-Amino-5-hydroxymethyl-2-methylpyrimidine diphosphate + 4-Methyl-5-(2-phosphooxyethyl)thiazole <=> Thiamin monophosphate. 4-Amino-5-hydroxymethyl-2-methylpyrimidine diphosphate + 4-Methyl-5-(2-phosphooxyethyl)thiazole <=> Diphosphate + Thiamin monophosphate (R03223, EC 2.5.1.3). Catalysed by hydroxymethylpyrimidine kinase / phosphomethylpyrimidine kinase / thiamine-phosphate diphosphorylase: thiE.

## C10-C20 isoprenoid biosynthesis, bacteria (module M00364, partly present)
(1) Dimethylallyl diphosphate + Isopentenyl diphosphate <=> Geranyl diphosphate. Dimethylallyl diphosphate + Isopentenyl diphosphate <=> Diphosphate + Geranyl diphosphate (R01658, EC 2.5.1.1). Catalysed by farnesyl diphosphate synthase: THO17_31190.
(2) Geranyl diphosphate + Isopentenyl diphosphate <=> trans,trans-Farnesyl diphosphate. Geranyl diphosphate + Isopentenyl diphosphate <=> Diphosphate + trans,trans-Farnesyl diphosphate (R02003, EC 2.5.1.10). Catalysed by farnesyl diphosphate synthase: THO17_31190.
(3) trans,trans-Farnesyl diphosphate + Isopentenyl diphosphate <=> Geranylgeranyl diphosphate. Reaction R02061.

## Methionine degradation (module M00035, partly present)
(1) L-Methionine <=> S-Adenosyl-L-methionine. Orthophosphate + Diphosphate + S-Adenosyl-L-methionine <=> ATP + L-Methionine + H2O (R00177, EC 2.5.1.6). Catalysed by S-adenosylmethionine synthetase: metK (THO17_24140).
(2) S-Adenosyl-L-methionine <=> S-Adenosyl-L-homocysteine. S-Adenosyl-L-methionine + DNA cytosine <=> S-Adenosyl-L-homocysteine + 5-Methylcytosine in DNA (R04858, EC 2.1.1.37). Catalysed by DNA (cytosine-5)-methyltransferase 1: dcm (THO17_10630).
(3) S-Adenosyl-L-homocysteine <=> L-Homocysteine. Reaction R00192.
(4) L-Serine + L-Homocysteine <=> L-Cystathionine. Reaction R01290.

## Galactose degradation, Leloir pathway, galactose => alpha-D-glucose-1P (module M00632, partly present)
(1) D-Galactose <=> alpha-D-Galactose (R10619, EC 5.1.3.3). Catalysed by aldose 1-epimerase: THO17_08820.
(2) alpha-D-Galactose <=> alpha-D-Galactose 1-phosphate. Reaction R01092.
(3) alpha-D-Galactose 1-phosphate + UDP-glucose <=> UDP-alpha-D-galactose + D-Glucose 1-phosphate. Reaction R00955.
(4) UDP-alpha-D-galactose <=> UDP-glucose. UDP-glucose <=> UDP-alpha-D-galactose (R00291, EC 5.1.3.2). Catalysed by UDP-glucose 4-epimerase: galE (THO17_17730).

## GDP-DDmanHep biosynthesis, sedoheptulose-7P => GDP-DDmanHep (module M01028, partly present)
(1) Sedoheptulose 7-phosphate <=> D-glycero-alpha-D-manno-Heptose 7-phosphate (R09769, EC 5.3.1.28). Catalysed by D-sedoheptulose 7-phosphate isomerase: THO17_01880.
(2) D-glycero-alpha-D-manno-Heptose 7-phosphate <=> D-glycero-alpha-D-manno-Heptose 1,7-bisphosphate. Reaction R09770.
(3) D-glycero-alpha-D-manno-Heptose 1,7-bisphosphate <=> D-glycero-alpha-D-manno-Heptose 1-phosphate. D-glycero-alpha-D-manno-Heptose 1,7-bisphosphate + H2O <=> D-glycero-alpha-D-manno-Heptose 1-phosphate + Orthophosphate (R09771, EC 3.1.3.83). Catalysed by D-glycero-D-manno-heptose 1,7-bisphosphate phosphatase: gmhB.
(4) D-glycero-alpha-D-manno-Heptose 1-phosphate <=> GDP-D-glycero-alpha-D-manno-heptose. Reaction R09772.

## UDP-GalNAcA biosynthesis, UDP-GlcNAc => UDP-GalNAcA (module M01036, partly present)
(1) UDP-N-acetyl-alpha-D-glucosamine <=> UDP-N-acetyl-2-amino-2-deoxy-D-glucuronate. UDP-N-acetyl-alpha-D-glucosamine + 2 NAD+ + H2O <=> UDP-N-acetyl-2-amino-2-deoxy-D-glucuronate + 2 NADH + 2 H+ (R00421, EC 1.1.1.136). Catalysed by UDP-N-acetyl-D-glucosamine/UDP-N-acetyl-D-galactosamine dehydrogenase: tviB (THO17_17870).
(2) UDP-N-acetyl-2-amino-2-deoxy-D-glucuronate <=> UDP-N-acetyl-D-galactosaminuronic acid. Reaction R08706.
(3) From the substrate of step 1: UDP-N-acetyl-alpha-D-glucosamine <=> UDP-N-acetyl-D-galactosamine. Reaction R00418.
(4) UDP-N-acetyl-D-galactosamine <=> UDP-N-acetyl-D-galactosaminuronic acid. UDP-N-acetyl-D-galactosamine + 2 NAD+ + H2O <=> UDP-N-acetyl-D-galactosaminuronic acid + 2 NADH + 2 H+ (R06894, EC 1.1.1.-). Catalysed by UDP-N-acetyl-D-glucosamine/UDP-N-acetyl-D-galactosamine dehydrogenase: tviB.

## Further reactions
  3-Hydroxypropionyl-CoA <=> Propenoyl-CoA. 3-Hydroxypropionyl-CoA <=> Propenoyl-CoA + H2O (R03045, EC 4.2.1.17). Catalysed by 3-hydroxyacyl-CoA dehydrogenase / enoyl-CoA hydratase / 3-hydroxybutyryl-CoA epimerase / enoyl-CoA isomerase: fadB.
  2-Hydroxymuconate <=> gamma-Oxalocrotonate (R03966, EC 5.3.2.6). Catalysed by 4-oxalocrotonate tautomerase: THO17_07960.
  2-Hydroxy-5-methyl-cis,cis-muconate <=> 2-Oxo-5-methyl-cis-muconate (R05389, EC 5.3.2.6). Catalysed by 4-oxalocrotonate tautomerase: THO17_07960.
  3-Oxo-OPC8-CoA <=> OPC6-CoA. OPC6-CoA + Acetyl-CoA <=> CoA + 3-Oxo-OPC8-CoA (R07891, EC 2.3.1.16). Catalysed by acetyl-CoA acyltransferase: fadA.
  3-Oxo-OPC6-CoA <=> OPC4-CoA. OPC4-CoA + Acetyl-CoA <=> CoA + 3-Oxo-OPC6-CoA (R07895, EC 2.3.1.16). Catalysed by acetyl-CoA acyltransferase: fadA.
  3-Oxo-OPC4-CoA <=> (+)-7-Isojasmonic acid CoA. (+)-7-Isojasmonic acid CoA + Acetyl-CoA <=> CoA + 3-Oxo-OPC4-CoA (R07899, EC 2.3.1.16). Catalysed by acetyl-CoA acyltransferase: fadA.
  Pyruvate <=> Phosphoenolpyruvate. ATP + Pyruvate + H2O <=> AMP + Phosphoenolpyruvate + Orthophosphate (R00199, EC 2.7.9.2). Catalysed by pyruvate, water dikinase: ppsA (THO17_33690).
  Phosphoenolpyruvate <=> Oxaloacetate. Orthophosphate + Oxaloacetate <=> H2O + Phosphoenolpyruvate + CO2 (R00345, EC 4.1.1.31). Catalysed by phosphoenolpyruvate carboxylase: ppc (THO17_31760).
  2-Oxoglutarate <=> L-Glutamate. L-Glutamate + NADP+ + H2O <=> 2-Oxoglutarate + Ammonia + NADPH + H+ (R00248, EC 1.4.1.13). Catalysed by glutamate synthase (NADPH) large chain: gltB (THO17_25440).
  5'-Methylthioadenosine <=> 5-Methylthio-D-ribose. 5'-Methylthioadenosine + H2O <=> Adenine + 5-Methylthio-D-ribose (R01401, EC 3.2.2.9). Catalysed by adenosylhomocysteine nucleosidase: mtnN (THO17_24210).
  5'-Methylthioadenosine <=> S-Methyl-5-thio-D-ribose 1-phosphate. 5'-Methylthioadenosine + Orthophosphate <=> Adenine + S-Methyl-5-thio-D-ribose 1-phosphate (R01402, EC 2.4.2.28). Catalysed by purine-nucleoside/S-methyl-5'-thioadenosine phosphorylase / adenosine deaminase: pgeF.
  Cobalt-sirohydrochlorin <=> Cobalt-factor III. Cobalt-sirohydrochlorin + S-Adenosyl-L-methionine <=> Cobalt-factor III + S-Adenosyl-L-homocysteine (R05808, EC 2.1.1.151). Catalysed by precorrin-2/cobalt-factor-2 C20-methyltransferase: THO17_14080.
  Cobalt-factor III <=> Cobalt-precorrin 4. S-Adenosyl-L-methionine + Cobalt-factor III + Reduced acceptor <=> S-Adenosyl-L-homocysteine + Cobalt-precorrin 4 + Acceptor (R11580, EC 2.1.1.272). Catalysed by precorrin-3B C17-methyltransferase / cobalt-factor III methyltransferase: cobJ (THO17_32570).
  Cobalt-precorrin 4 <=> Cobalt-precorrin 5A. Cobalt-precorrin 4 + S-Adenosyl-L-methionine <=> Cobalt-precorrin 5A + S-Adenosyl-L-homocysteine (R05810, EC 2.1.1.271). Catalysed by precorrin-4/cobalt-precorrin-4 C11-methyltransferase: cobM (THO17_32580).
  Cobalt-precorrin 5A <=> Cobalt-precorrin 5B. Cobalt-precorrin 5A + H2O <=> Cobalt-precorrin 5B + Acetaldehyde (R07772, EC 3.7.1.12). Catalysed by cobalt-precorrin 5A hydrolase: THO17_14070.
  Cobyrinate <=> Cob(II)yrinate a,c diamide. Cobyrinate + 2 L-Glutamine + 2 ATP + 2 H2O <=> Cob(II)yrinate a,c diamide + 2 L-Glutamate + 2 ADP + 2 Orthophosphate (R05815, EC 6.3.5.11). Catalysed by cobyrinic acid a,c-diamide synthase: THO17_14160.
  5-Aminopentanoate <=> 5-Oxopentanoate. 5-Aminopentanoate + 2-Oxoglutarate <=> 5-Oxopentanoate + L-Glutamate (R02274, EC 2.6.1.48). Catalysed by 4-aminobutyrate aminotransferase / (S)-3-amino-2-methylpropionate transaminase / 5-aminovalerate transaminase: gabT (THO17_22620).
  (S)-2-Hydroxyglutarate <=> 2-Oxoglutarate. (S)-2-Hydroxyglutarate + Quinone <=> 2-Oxoglutarate + Hydroquinone (R12217, EC 1.1.5.13). Catalysed by (S)-2-hydroxyglutarate dehydrogenase: lhgO (THO17_09610).
  Precorrin 2 <=> Precorrin 3A. S-Adenosyl-L-methionine + Precorrin 2 <=> S-Adenosyl-L-homocysteine + Precorrin 3A + H+ (R03948, EC 2.1.1.130). Catalysed by precorrin-2/cobalt-factor-2 C20-methyltransferase: THO17_14080.
  Precorrin 3B <=> Precorrin 4. S-Adenosyl-L-methionine + Precorrin 3B <=> S-Adenosyl-L-homocysteine + Precorrin 4 (R05180, EC 2.1.1.131). Catalysed by precorrin-3B C17-methyltransferase / cobalt-factor III methyltransferase: cobJ.
  Precorrin 4 <=> Precorrin 5. S-Adenosyl-L-methionine + Precorrin 4 <=> S-Adenosyl-L-homocysteine + Precorrin 5 (R05181, EC 2.1.1.133). Catalysed by precorrin-4/cobalt-precorrin-4 C11-methyltransferase: cobM.
  Hydrogenobyrinate <=> Hydrogenobyrinate a,c diamide. Hydrogenobyrinate + 2 L-Glutamine + 2 ATP + 2 H2O <=> Hydrogenobyrinate a,c diamide + 2 Orthophosphate + 2 L-Glutamate + 2 ADP (R05224, EC 6.3.5.9). Catalysed by cobyrinic acid a,c-diamide synthase: THO17_14160.
  Hydrogenobyrinate a,c diamide <=> Cob(II)yrinate a,c diamide. Hydrogenobyrinate a,c diamide + Cobalt ion + ATP + H2O <=> Cob(II)yrinate a,c diamide + Orthophosphate + ADP + H+ (R05227, EC 6.6.1.2). Catalysed by cobaltochelatase CobN: cobN (THO17_32600).
  L-Serine <=> Hydroxypyruvate. L-Serine + Glyoxylate <=> Hydroxypyruvate + Glycine (R00588, EC 2.6.1.45). Catalysed by alanine-glyoxylate transaminase / serine-glyoxylate transaminase / serine-pyruvate transaminase: THO17_00970.
  Hydroxypyruvate <=> D-Glycerate. D-Glycerate + NAD+ <=> Hydroxypyruvate + NADH + H+ (R01388, EC 1.1.1.81). Catalysed by glyoxylate/hydroxypyruvate/2-ketogluconate reductase: ghrB (THO17_28410).
  D-Glycerate <=> 2-Phospho-D-glycerate. D-Glycerate + ATP <=> 2-Phospho-D-glycerate + ADP (R08572, EC 2.7.1.165). Catalysed by glycerate 2-kinase: THO17_22950.
  Glyoxylate + L-Glutamate <=> 2-Oxoglutarate + Glycine. Glycine + 2-Oxoglutarate <=> Glyoxylate + L-Glutamate (R00372, EC 2.6.1.44). Catalysed by alanine-glyoxylate transaminase / serine-glyoxylate transaminase / serine-pyruvate transaminase: THO17_00970.
  Glyoxylate <=> Glycine. L-Alanine + Glyoxylate <=> Pyruvate + Glycine (R00369, EC 2.6.1.44). Catalysed by alanine-glyoxylate transaminase / serine-glyoxylate transaminase / serine-pyruvate transaminase: THO17_00970.
  Hydroxypyruvate <=> D-Glycerate. D-Glycerate + NADP+ <=> Hydroxypyruvate + NADPH + H+ (R01392, EC 1.1.1.79, 1.1.1.81). Catalysed by glyoxylate/hydroxypyruvate/2-ketogluconate reductase: ghrB.
  GTP <=> 2,5-Diamino-6-(5-phospho-D-ribosylamino)pyrimidin-4(3H)-one. GTP + 4 H2O <=> Formate + 2,5-Diamino-6-(5-phospho-D-ribosylamino)pyrimidin-4(3H)-one + 2 Orthophosphate (R00425, EC 3.5.4.25). Catalysed by GTP cyclohydrolase II: THO17_05710.
  2,5-Diamino-6-(5-phospho-D-ribosylamino)pyrimidin-4(3H)-one <=> 5-Amino-6-(5'-phosphoribosylamino)uracil. 2,5-Diamino-6-(5-phospho-D-ribosylamino)pyrimidin-4(3H)-one + H2O <=> 5-Amino-6-(5'-phosphoribosylamino)uracil + Ammonia (R03459, EC 3.5.4.26). Catalysed by diaminohydroxyphosphoribosylaminopyrimidine deaminase / 5-amino-6-(5-phosphoribosylamino)uracil reductase: ribD (THO17_20410).
  5-Amino-6-(5'-phosphoribosylamino)uracil <=> 5-Amino-6-(5'-phospho-D-ribitylamino)uracil. 5-Amino-6-(5'-phospho-D-ribitylamino)uracil + NADP+ <=> 5-Amino-6-(5'-phosphoribosylamino)uracil + NADPH + H+ (R03458, EC 1.1.1.193). Catalysed by diaminohydroxyphosphoribosylaminopyrimidine deaminase / 5-amino-6-(5-phosphoribosylamino)uracil reductase: ribD.
  5-Amino-6-(5'-phospho-D-ribitylamino)uracil <=> 5-Amino-6-(1-D-ribitylamino)uracil. 5-Amino-6-(5'-phospho-D-ribitylamino)uracil + H2O <=> 5-Amino-6-(1-D-ribitylamino)uracil + Orthophosphate (R07280, EC 3.1.3.104). Catalysed by FMN hydrolase / 5-amino-6-(5-phospho-D-ribitylamino)uracil phosphatase: THO17_15620.
  Demethylmenaquinol <=> Menaquinol. Demethylmenaquinol + S-Adenosyl-L-methionine <=> Menaquinol + S-Adenosyl-L-homocysteine (R09736, EC 2.1.1.163). Catalysed by demethylmenaquinone methyltransferase / 2-methoxy-6-polyprenyl-1,4-benzoquinol methylase: ubiE (THO17_18150).
  4-Hydroxybenzoate + all-trans-Polyprenyl diphosphate <=> 4-Hydroxy-3-polyprenylbenzoate. all-trans-Polyprenyl diphosphate + 4-Hydroxybenzoate <=> 4-Hydroxy-3-polyprenylbenzoate + Diphosphate (R05000, EC 2.5.1.39). Catalysed by 4-hydroxybenzoate polyprenyltransferase: ubiA (THO17_23500).
  2-Methoxy-6-all-trans-polyprenyl-1,4-benzoquinol <=> 5-Methoxy-2-methyl-3-(all-trans-polyprenyl)benzene-1,4-diol. S-Adenosyl-L-methionine + 2-Methoxy-6-all-trans-polyprenyl-1,4-benzoquinol <=> S-Adenosyl-L-homocysteine + 5-Methoxy-2-methyl-3-(all-trans-polyprenyl)benzene-1,4-diol (R09737, EC 2.1.1.201). Catalysed by demethylmenaquinone methyltransferase / 2-methoxy-6-polyprenyl-1,4-benzoquinol methylase: ubiE.
  D-Xylulose <=> D-Xylulose 5-phosphate. ATP + D-Xylulose <=> ADP + D-Xylulose 5-phosphate (R01639, EC 2.7.1.17). Catalysed by xylulokinase: xylB (THO17_01260).
  p-Tolualdehyde <=> Toluate. p-Tolualdehyde + NADP+ + H2O <=> Toluate + NADPH + H+ (R05289, EC 1.2.1.28). Catalysed by benzaldehyde dehydrogenase (NAD): THO17_26900.
  2-Methylbenzaldehyde <=> o-Toluate. 2-Methylbenzaldehyde + NADP+ + H2O <=> o-Toluate + NADPH + H+ (R05663, EC 1.2.1.28). Catalysed by benzaldehyde dehydrogenase (NAD): THO17_26900.
  3-Methylbenzaldehyde <=> m-Methylbenzoate. 3-Methylbenzaldehyde + NADP+ + H2O <=> m-Methylbenzoate + NADPH + H+ (R05664, EC 1.2.1.28). Catalysed by benzaldehyde dehydrogenase (NAD): THO17_26900.
  5-Carboxy-2-pentenoyl-CoA <=> (3S)-3-Hydroxyadipyl-CoA. 5-Carboxy-2-pentenoyl-CoA + H2O <=> (3S)-3-Hydroxyadipyl-CoA (R06942, EC 4.2.1.17). Catalysed by 3-hydroxyacyl-CoA dehydrogenase / enoyl-CoA hydratase / 3-hydroxybutyryl-CoA epimerase / enoyl-CoA isomerase: fadB.
  (3S)-3-Hydroxyadipyl-CoA <=> 3-Oxoadipyl-CoA. (3S)-3-Hydroxyadipyl-CoA + NAD+ <=> 3-Oxoadipyl-CoA + NADH + H+ (R06941, EC 1.1.1.35). Catalysed by 3-hydroxyacyl-CoA dehydrogenase / enoyl-CoA hydratase / 3-hydroxybutyryl-CoA epimerase / enoyl-CoA isomerase: fadB.
  3-Oxoadipyl-CoA <=> Succinyl-CoA. Succinyl-CoA + Acetyl-CoA <=> CoA + 3-Oxoadipyl-CoA (R00829, EC 2.3.1.16). Catalysed by acetyl-CoA acyltransferase: fadA.
  Coproporphyrin III <=> Fe-coproporphyrin III. Fe-coproporphyrin III + 2 H+ <=> Coproporphyrin III + Fe2+ (R11329, EC 4.99.1.9). Catalysed by protoporphyrin/coproporphyrin ferrochelatase: hemH.
  L-Leucine <=> 4-Methyl-2-oxopentanoate. L-Leucine + 2-Oxoglutarate <=> 4-Methyl-2-oxopentanoate + L-Glutamate (R01090, EC 2.6.1.42). Catalysed by branched-chain amino acid aminotransferase: ilvE.
  D-Mannose 1-phosphate <=> GDP-mannose. GTP + D-Mannose 1-phosphate <=> Diphosphate + GDP-mannose (R00885, EC 2.7.7.13). Catalysed by mannose-1-phosphate guanylyltransferase: cpsB (THO17_18050).
  N-Acetyl-L-citrulline <=> L-Citrulline. N-Acetyl-L-citrulline + H2O <=> Acetate + L-Citrulline (R09107, EC 3.5.1.16). Catalysed by acetylornithine deacetylase: argE.
  Anthraniloyl-CoA <=> 2-Methylquinolin-4-ol. Anthraniloyl-CoA + 2 Malonyl-CoA <=> 2-Methylquinolin-4-ol + 3 CO2 + 3 CoA (R12049, EC 2.3.1.-). Catalysed by acyl carrier protein: acpP (THO17_03210).
  Indoleglycerol phosphate <=> Indole. Indoleglycerol phosphate <=> Indole + D-Glyceraldehyde 3-phosphate (R02340, EC 4.2.1.20). Catalysed by tryptophan synthase alpha chain: trpA_1, trpA_2.
  Pantetheine 4'-phosphate <=> Dephospho-CoA. ATP + Pantetheine 4'-phosphate <=> Diphosphate + Dephospho-CoA (R03035, EC 2.7.7.3). Catalysed by pantetheine-phosphate adenylyltransferase: coaD (THO17_27020).
  Acetate <=> Acetyl-CoA. ATP + Acetate + CoA <=> AMP + Diphosphate + Acetyl-CoA (R00235, EC 6.2.1.1). Catalysed by acetyl-CoA synthetase: acs (THO17_12130).
  10-Formyltetrahydrofolate <=> 5,10-Methenyltetrahydrofolate. 5,10-Methenyltetrahydrofolate + H2O <=> 10-Formyltetrahydrofolate + H+ (R01655, EC 3.5.4.9). Catalysed by methylenetetrahydrofolate dehydrogenase (NADP+) / methenyltetrahydrofolate cyclohydrolase: folD_1 (THO17_16550), folD_2 (THO17_18790).
  5,10-Methenyltetrahydrofolate <=> 5,10-Methylenetetrahydrofolate. 5,10-Methylenetetrahydrofolate + NADP+ <=> 5,10-Methenyltetrahydrofolate + NADPH (R01220, EC 1.5.1.5). Catalysed by methylenetetrahydrofolate dehydrogenase (NADP+) / methenyltetrahydrofolate cyclohydrolase: folD_1, folD_2.
  Thiamin monophosphate <=> Thiamine. Thiamin monophosphate + H2O <=> Thiamine + Orthophosphate (R02135, EC 3.1.3.100). Catalysed by ribosome biogenesis GTPase / thiamine phosphate phosphatase: rsgA (THO17_07830).
  UDP-N-acetyl-alpha-D-glucosamine <=> UDP-2-acetamido-2,6-dideoxy-beta-L-arabino-hexos-4-ulose. UDP-N-acetyl-alpha-D-glucosamine <=> UDP-2-acetamido-2,6-dideoxy-beta-L-arabino-hexos-4-ulose + H2O (R09697, EC 4.2.1.115). Catalysed by UDP-N-acetylglucosamine 4,6-dehydratase: pseB (THO17_30310).
  N-Carbamoyl-L-aspartate <=> (S)-Dihydroorotate. (S)-Dihydroorotate + H2O <=> N-Carbamoyl-L-aspartate (R01993, EC 3.5.2.3). Catalysed by dihydroorotase: THO17_26970.
  Orotate + 5-Phospho-alpha-D-ribose 1-diphosphate <=> Orotidine 5'-phosphate. Orotidine 5'-phosphate + Diphosphate <=> Orotate + 5-Phospho-alpha-D-ribose 1-diphosphate (R01870, EC 2.4.2.10). Catalysed by orotate phosphoribosyltransferase: pyrE (THO17_27570).
  Orotidine 5'-phosphate <=> UMP. Orotidine 5'-phosphate <=> UMP + CO2 (R00965, EC 4.1.1.23). Catalysed by orotidine-5'-phosphate decarboxylase: pyrF (THO17_32880).
  (S)-Malate <=> Glyoxylate. (S)-Malate + CoA <=> Acetyl-CoA + H2O + Glyoxylate (R00472, EC 2.3.3.9). Catalysed by malate synthase: THO17_31470.
  Starch <=> Maltodextrin. Starch + n H2O <=> (n+1) Maltodextrin (R11261, EC 3.2.1.68). Catalysed by isoamylase: glgX (THO17_34210).
  L-Threonine <=> 2-Oxobutanoate. L-Threonine <=> 2-Oxobutanoate + Ammonia (R00996, EC 4.3.1.19). Catalysed by threonine dehydratase: ilvA_1, ilvA_2.
  S-Adenosyl-L-homocysteine <=> S-Ribosyl-L-homocysteine. S-Adenosyl-L-homocysteine + H2O <=> S-Ribosyl-L-homocysteine + Adenine (R00194, EC 3.2.2.9). Catalysed by adenosylhomocysteine nucleosidase: mtnN.
  L-Tyrosine <=> 3-(4-Hydroxyphenyl)pyruvate. L-Tyrosine + 2-Oxoglutarate <=> 3-(4-Hydroxyphenyl)pyruvate + L-Glutamate (R00734, EC 2.6.1.9). Catalysed by histidinol-phosphate aminotransferase: hisC.
  O-Phospho-L-homoserine <=> L-Threonine. O-Phospho-L-homoserine + H2O <=> L-Threonine + Orthophosphate (R01466, EC 4.2.3.1). Catalysed by threonine synthase: thrC (THO17_16590).
  Dephospho-CoA <=> CoA. ATP + Dephospho-CoA <=> ADP + CoA (R00130, EC 2.7.1.24). Catalysed by dephospho-CoA kinase: coaE (THO17_02540).
  4'-Dephosphorylated 1-PEtN-KDO-lipid A <=> H. pylori KDO-lipid A. 4'-Dephosphorylated 1-PEtN-KDO-lipid A + H2O <=> H. pylori KDO-lipid A + (R)-3-(Tetradecanoyloxy)hexadecanoic acid (R12204, EC 3.1.1.-). Catalysed by lipid A 3-O-deacylase: THO17_09500, THO17_12390.
  8-Amino-7-(carboxyamino)nonanoate <=> Dethiobiotin. 8-Amino-7-(carboxyamino)nonanoate + ATP <=> Dethiobiotin + ADP + Orthophosphate (R12934, EC 6.3.3.3). Catalysed by dethiobiotin synthetase: bioD.
  D-Glucose 1-phosphate <=> dTDP-glucose. dTTP + D-Glucose 1-phosphate <=> Diphosphate + dTDP-glucose (R02328, EC 2.7.7.24). Catalysed by glucose-1-phosphate thymidylyltransferase: rfbA (THO17_17980).
  1D-myo-Inositol 3-phosphate <=> myo-Inositol. 1D-myo-Inositol 3-phosphate + H2O <=> myo-Inositol + Orthophosphate (R01187, EC 3.1.3.25). Catalysed by myo-inositol-1(or 4)-monophosphatase: suhB (THO17_15400).
  6-Phospho-D-gluconate <=> 2-Dehydro-3-deoxy-6-phospho-D-gluconate. 6-Phospho-D-gluconate <=> 2-Dehydro-3-deoxy-6-phospho-D-gluconate + H2O (R02036, EC 4.2.1.12). Catalysed by phosphogluconate dehydratase: edd (THO17_30590).
  Sulfate <=> Adenylyl sulfate. ATP + Sulfate <=> Diphosphate + Adenylyl sulfate (R00529, EC 2.7.7.4). Catalysed by sulfate adenylyltransferase subunit 1: cysN (THO17_04070); sulfate adenylyltransferase subunit 2: cysD (THO17_04060).
  3'-Phosphoadenylyl sulfate <=> Sulfite. Thioredoxin + 3'-Phosphoadenylyl sulfate <=> Thioredoxin disulfide + Sulfite + Adenosine 3',5'-bisphosphate (R02021, EC 1.8.4.8). Catalysed by phosphoadenosine phosphosulfate reductase: THO17_09440.
  1-Acyl-sn-glycerol 3-phosphate <=> Phosphatidate. Phosphatidate + CoA <=> 1-Acyl-sn-glycerol 3-phosphate + Acyl-CoA (R02241, EC 2.3.1.51). Catalysed by 1-acyl-sn-glycerol-3-phosphate acyltransferase: THO17_24950.
  (S)-1-Pyrroline-5-carboxylate <=> L-Proline. L-Proline + NAD+ <=> (S)-1-Pyrroline-5-carboxylate + NADH + H+ (R01248, EC 1.5.1.2). Catalysed by pyrroline-5-carboxylate reductase: proC.
